One subsystem of AGORA2 Lactobacillus jensenii 27 2 CHN, a genome-scale metabolic model of Lactobacillus jensenii 27 2 CHN, version 2.01: 119 reactions and 33 genes.
Reactions are grouped by the subsystem they have in other AGORA2 strains.

1. 14-methyl-hexa-decanoyl-ACP[acyl-carrier-protein] transferase, EC 2.3.1.180
   14-methyl-hexa-decanoyl-ACP + CoA ⇌ acyl carrier protein + fa12coa,Anteiso-C17:0 CoA Anteisoheptadecanoyl-CoA  (cytoplasm)

2. 2-methylbutanoyl-CoA[acyl-carrier-protein] transferase, EC 2.3.1.180
   2-methylbutanoyl-CoA(4-) + acyl carrier protein ⇌ 2-methylbutanoyl-ACP,2-methylbutyryl-ACP + CoA  (cytoplasm)

3. 15-methyl-hexa-decanoyl-ACP[acyl-carrier-protein] transferase, EC 2.3.1.180
   15-methyl-hexa-decanoyl-ACP + CoA ⇌ acyl carrier protein + fa11coa, Iso-C17:0 CoA Isoheptadecanoyl-CoA  (cytoplasm)

4. 3-methylbutanoyl-CoA[acyl-carrier-protein] transferase, EC 2.3.1.180
   acyl carrier protein + Isovaleryl-CoA ⇌ 3-methylbutanoyl-ACP,isovaleryl-ACP + CoA  (cytoplasm)

5. isoheptadecanoyl-1-acylglycerol-3-phosphate O-acyltransferase, EC 2.3.1.51
   1-isoheptadecanoyl-sn-glycerol 3-phosphate (15-methyl-hexadecanoyl, iso-C17) + fa11coa, Iso-C17:0 CoA Isoheptadecanoyl-CoA → CoA + 1,2-diisoheptadecanoyl-sn-glycerol 3-phosphate (15-methyl-hexadecanoyl, iso-C17)  (cytoplasm)
   Genes: HMPREF0525_RS03685 or WP_006586875.1

6. isoheptadecanoyl-phosphatidate cytidylyltransferase, EC 2.7.7.41
   CTP + H+ + 1,2-diisoheptadecanoyl-sn-glycerol 3-phosphate (15-methyl-hexadecanoyl, iso-C17) → CDP-1,2-diisoheptadecanoylglycerol (15-methyl-hexadecanoyl, iso-C17) + Diphosphate  (cytoplasm)
   Genes: HMPREF0525_RS03650

7. isoheptadecanoyl-CDPdiacylglycerolsn-glycerol-3-phosphate 3-phosphatidyltransferase, EC 2.7.8.5
   CDP-1,2-diisoheptadecanoylglycerol (15-methyl-hexadecanoyl, iso-C17) + Glycerol 3-phosphate → CMP + H+ + Phosphatidylglycerophosphate (15-methyl-hexadecanoyl, iso-C17)  (cytoplasm)
   Genes: HMPREF0525_RS04700 or WP_006587020.1

8. isoheptadecanoyl-Phosphatidylglycerophosphate phosphohydrolase, EC 3.1.3.27
   H2O + Phosphatidylglycerophosphate (15-methyl-hexadecanoyl, iso-C17) → Phosphatidylglycerol (15-methyl-hexadecanoyl, iso-C17) + phosphate  (cytoplasm)
   Genes: WP_006587684.1

9. isoheptadecanoyl-cardiolipin synthase, EC 2.7.8.-
   2 Phosphatidylglycerol (15-methyl-hexadecanoyl, iso-C17) ⇌ cardiolipin (15-methyl-hexadecanoyl, iso-C17) + Glycerol  (cytoplasm)
   Genes: HMPREF0525_RS07090

10. myristoyl-cardiolipin synthase, EC 2.7.8.-
   2 Phosphatidylglycerol (ditetradecanoyl, n-C14:0) ⇌ cardiolipin (tetratetradecanoyl, n-C14:0) + Glycerol  (cytoplasm)
   Genes: HMPREF0525_RS07090

11. palmitoyl-cardiolipin synthase, EC 2.7.8.-
   2 Phosphatidylglycerol (dihexadecanoyl, n-C16:0) ⇌ cardiolipin (tetrahexadecanoyl, n-C16:0) + Glycerol  (cytoplasm)
   Genes: HMPREF0525_RS07090

12. stearoyl-cardiolipin synthase, EC 2.7.8.-
   2 Phosphatidylglycerol (dioctadecanoyl, n-C18:0) ⇌ cardiolipin (tetraoctadecanoyl, n-C18:0) + Glycerol  (cytoplasm)
   Genes: HMPREF0525_RS07090

13. anteisopentadecanoyl-cardiolipin synthase, EC 2.7.8.-
   2 Phosphatidylglycerol (12-methyl-tetradecanoyl, anteiso-C15) ⇌ cardiolipin (12-methyl-tetradecanoyl, anteiso-C15) + Glycerol  (cytoplasm)
   Genes: HMPREF0525_RS07090

14. anteisoheptadecanoyl-cardiolipin synthase, EC 2.7.8.-
   2 Phosphatidylglycerol (14-methyl-hexadecanoyl, anteiso-C17) ⇌ cardiolipin (14-methyl-hexadecanoyl, anteiso-C17) + Glycerol  (cytoplasm)
   Genes: HMPREF0525_RS07090

15. isotetradecanoyl-cardiolipin synthase, EC 2.7.8.-
   2 Phosphatidylglycerol (12-methyltridecanoyl, iso-C14) ⇌ cardiolipin (12-methyl-tridecanoyl, iso-C14) + Glycerol  (cytoplasm)
   Genes: HMPREF0525_RS07090

16. isopentadecanoyl-cardiolipin synthase, EC 2.7.8.-
   2 Phosphatidylglycerol (13-methyltetradecanoyl, iso-C15) ⇌ cardiolipin (13-methyl-tetradecanoyl, iso-C15) + Glycerol  (cytoplasm)
   Genes: HMPREF0525_RS07090

17. isohexadecanoyl-cardiolipin synthase, EC 2.7.8.-
   2 Phosphatidylglycerol (14-methylpentadecanoyl, iso-C16) ⇌ cardiolipin (14-methyl-pentadecanoyl, iso-C16) + Glycerol  (cytoplasm)
   Genes: HMPREF0525_RS07090

18. Glycerol Kinase, EC 2.7.1.30
   ATP + Glycerol → ADP + Glycerol 3-phosphate + H+  (cytoplasm)
   Genes: HMPREF0525_RS06270 or WP_006585989.1

19. glycerol-3-phosphate acyltransferase (C12:0), EC 2.3.1.15
   Dodecanoyl-ACP (n-C12:0ACP) + Glycerol 3-phosphate → 1-acyl-sn-glycerol 3-phosphate(2-) + acyl carrier protein  (cytoplasm)
   Genes: HMPREF0525_RS02925 and HMPREF0525_RS03875

20. 1-tetradecanoyl-sn-glycerol 3-phosphate O-acyltransferase (n-C12:0), EC 2.3.1.51
   1-acyl-sn-glycerol 3-phosphate(2-) + Dodecanoyl-ACP (n-C12:0ACP) → acyl carrier protein + 1,2-didodecanoyl-sn-glycerol 3-phosphate  (cytoplasm)
   Genes: HMPREF0525_RS03685 or WP_006586875.1

21. CDP-diacylglycerol synthetase (n-C12:0), EC 2.7.7.41
   CTP + H+ + 1,2-didodecanoyl-sn-glycerol 3-phosphate → CDP-1,2-didodecanoylglycerol + Diphosphate  (cytoplasm)
   Genes: HMPREF0525_RS03650

22. Phosphatidylglycerol synthase (n-C12:0), EC 2.7.8.5
   CDP-1,2-didodecanoylglycerol + Glycerol 3-phosphate → CMP + H+ + Phosphatidylglycerophosphate (didodecanoyl, n-C12:0)  (cytoplasm)
   Genes: WP_006587020.1 or HMPREF0525_RS04700

23. phosphatidylglycerol phosphate phosphatase (n-C14:0), EC 3.1.3.27
   H2O + Phosphatidylglycerophosphate (didodecanoyl, n-C12:0) → Phosphatidylglycerol (didodecanoyl, n-C12:0) + phosphate  (cytoplasm)
   Genes: WP_006587684.1

24. glycerol-3-phosphate acyltransferase (C14:0), EC 2.3.1.15
   Glycerol 3-phosphate + Myristoyl-ACP (n-C14:0ACP) → 1-tetradecanoyl-sn-glycerol 3-phosphate + acyl carrier protein  (cytoplasm)
   Genes: HMPREF0525_RS03875 and HMPREF0525_RS02925

25. myristoyl-1-acylglycerol-3-phosphate O-acyltransferase, EC 2.3.1.51
   1-tetradecanoyl-sn-glycerol 3-phosphate + Tetradecanoyl-CoA (n-C14:0CoA) → CoA + 1,2-ditetradecanoyl-sn-glycerol 3-phosphate  (cytoplasm)
   Genes: WP_006586875.1 or HMPREF0525_RS03685

26. CDP-diacylglycerol synthetase (n-C14:0), EC 2.7.7.41
   CTP + H+ + 1,2-ditetradecanoyl-sn-glycerol 3-phosphate → CDP-1,2-ditetradecanoylglycerol + Diphosphate  (cytoplasm)
   Genes: HMPREF0525_RS03650

27. Phosphatidylglycerol synthase (n-C14:0), EC 2.7.8.5
   CDP-1,2-ditetradecanoylglycerol + Glycerol 3-phosphate → CMP + H+ + Phosphatidylglycerophosphate (ditetradecanoyl, n-C14:0)  (cytoplasm)
   Genes: HMPREF0525_RS04700 or WP_006587020.1

28. phosphatidylglycerol phosphate phosphatase (n-C14:0), EC 3.1.3.27
   H2O + Phosphatidylglycerophosphate (ditetradecanoyl, n-C14:0) → Phosphatidylglycerol (ditetradecanoyl, n-C14:0) + phosphate  (cytoplasm)
   Genes: WP_006587684.1

29. 1-tetradecanoyl-sn-glycerol 3-phosphate O-acyltransferase (n-C14:0), EC 2.3.1.51
   1-tetradecanoyl-sn-glycerol 3-phosphate + Myristoyl-ACP (n-C14:0ACP) → acyl carrier protein + 1,2-ditetradecanoyl-sn-glycerol 3-phosphate  (cytoplasm)
   Genes: WP_006586875.1 or HMPREF0525_RS03685

30. glycerol-3-phosphate acyltransferase (C14:1), EC 2.3.1.15
   Glycerol 3-phosphate + cis-tetradec-7-enoyl-[acyl-carrier protein] (n-C14:1) → 1-tetradec-7-enoyl-sn-glycerol 3-phosphate + acyl carrier protein  (cytoplasm)
   Genes: HMPREF0525_RS03875 and HMPREF0525_RS02925

31. 1-tetradec-7-enoyl-sn-glycerol 3-phosphate O-acyltransferase (n-C14:1), EC 2.3.1.51
   1-tetradec-7-enoyl-sn-glycerol 3-phosphate + cis-tetradec-7-enoyl-[acyl-carrier protein] (n-C14:1) → acyl carrier protein + 1,2-ditetradec-7-enoyl-sn-glycerol 3-phosphate  (cytoplasm)
   Genes: WP_006586875.1 or HMPREF0525_RS03685

32. CDP-diacylglycerol synthetase (n-C14:1), EC 2.7.7.41
   CTP + H+ + 1,2-ditetradec-7-enoyl-sn-glycerol 3-phosphate → CDP-1,2-ditetradec-7-enoylglycerol + Diphosphate  (cytoplasm)
   Genes: HMPREF0525_RS03650

33. Phosphatidylglycerol synthase (n-C14:1), EC 2.7.8.5
   CDP-1,2-ditetradec-7-enoylglycerol + Glycerol 3-phosphate → CMP + H+ + Phosphatidylglycerophosphate (ditetradec-7-enoyl, n-C14:1)  (cytoplasm)
   Genes: WP_006587020.1 or HMPREF0525_RS04700

34. phosphatidylglycerol phosphate phosphatase (n-C14:1), EC 3.1.3.27
   H2O + Phosphatidylglycerophosphate (ditetradec-7-enoyl, n-C14:1) → Phosphatidylglycerol (ditetradec-7-enoyl, n-C14:1) + phosphate  (cytoplasm)
   Genes: WP_006587684.1

35. glycerol-3-phosphate acyltransferase (C16:0), EC 2.3.1.15
   Glycerol 3-phosphate + Palmitoyl-ACP (n-C16:0ACP) → 1-hexadecanoyl-sn-glycerol 3-phosphate + acyl carrier protein  (cytoplasm)
   Genes: HMPREF0525_RS02925 and HMPREF0525_RS03875

36. palmitoyl-1-acylglycerol-3-phosphate O-acyltransferase, EC 2.3.1.51
   1-hexadecanoyl-sn-glycerol 3-phosphate + Palmitoyl-CoA (n-C16:0CoA) → CoA + 1,2-dihexadecanoyl-sn-glycerol 3-phosphate  (cytoplasm)
   Genes: WP_006586875.1 or HMPREF0525_RS03685

37. CDP-diacylglycerol synthetase (n-C16:0), EC 2.7.7.41
   CTP + H+ + 1,2-dihexadecanoyl-sn-glycerol 3-phosphate → CDP-1,2-dihexadecanoylglycerol + Diphosphate  (cytoplasm)
   Genes: HMPREF0525_RS03650

38. Phosphatidylglycerol synthase (n-C16:0), EC 2.7.8.5
   CDP-1,2-dihexadecanoylglycerol + Glycerol 3-phosphate → CMP + H+ + Phosphatidylglycerophosphate (dihexadecanoyl, n-C16:0)  (cytoplasm)
   Genes: HMPREF0525_RS04700 or WP_006587020.1

39. phosphatidylglycerol phosphate phosphatase (n-C16:0), EC 3.1.3.27
   H2O + Phosphatidylglycerophosphate (dihexadecanoyl, n-C16:0) → Phosphatidylglycerol (dihexadecanoyl, n-C16:0) + phosphate  (cytoplasm)
   Genes: WP_006587684.1

40. 1-hexadecanoyl-sn-glycerol 3-phosphate O-acyltransferase (n-C16:0), EC 2.3.1.51
   1-hexadecanoyl-sn-glycerol 3-phosphate + Palmitoyl-ACP (n-C16:0ACP) → acyl carrier protein + 1,2-dihexadecanoyl-sn-glycerol 3-phosphate  (cytoplasm)
   Genes: WP_006586875.1 or HMPREF0525_RS03685

41. glycerol-3-phosphate acyltransferase (C16:1), EC 2.3.1.15
   Glycerol 3-phosphate + cis-hexadec-9-enoyl-[acyl-carrier protein] (n-C16:1) → 1-hexadec-9-enoyl-sn-glycerol 3-phosphate + acyl carrier protein  (cytoplasm)
   Genes: HMPREF0525_RS03875 and HMPREF0525_RS02925

42. 1-hexadec-7-enoyl-sn-glycerol 3-phosphate O-acyltransferase (n-C16:1), EC 2.3.1.51
   1-hexadec-9-enoyl-sn-glycerol 3-phosphate + cis-hexadec-9-enoyl-[acyl-carrier protein] (n-C16:1) → acyl carrier protein + 1,2-dihexadec-9-enoyl-sn-glycerol 3-phosphate  (cytoplasm)
   Genes: WP_006586875.1 or HMPREF0525_RS03685

43. CDP-diacylglycerol synthetase (n-C16:1), EC 2.7.7.41
   CTP + H+ + 1,2-dihexadec-9-enoyl-sn-glycerol 3-phosphate → CDP-1,2-dihexadec-9-enoylglycerol + Diphosphate  (cytoplasm)
   Genes: HMPREF0525_RS03650

44. Phosphatidylglycerol synthase (n-C16:1), EC 2.7.8.5
   CDP-1,2-dihexadec-9-enoylglycerol + Glycerol 3-phosphate → CMP + H+ + Phosphatidylglycerophosphate (dihexadec-9-enoyl, n-C16:1)  (cytoplasm)
   Genes: WP_006587020.1 or HMPREF0525_RS04700

45. phosphatidylglycerol phosphate phosphatase (n-C16:1), EC 3.1.3.27
   H2O + Phosphatidylglycerophosphate (dihexadec-9-enoyl, n-C16:1) → Phosphatidylglycerol (dihexadec-9-enoyl, n-C16:1) + phosphate  (cytoplasm)
   Genes: WP_006587684.1

46. glycerol-3-phosphate acyltransferase (C18:0), EC 2.3.1.15
   Glycerol 3-phosphate + Octadecanoyl-ACP (n-C18:0ACP) → 1-octadecanoyl-sn-glycerol 3-phosphate + acyl carrier protein  (cytoplasm)
   Genes: HMPREF0525_RS02925 and HMPREF0525_RS03875

47. stearoyl-1-acylglycerol-3-phosphate O-acyltransferase, EC 2.3.1.51
   1-octadecanoyl-sn-glycerol 3-phosphate + Stearoyl-CoA (n-C18:0CoA) → CoA + 1,2-dioctadecanoyl-sn-glycerol 3-phosphate  (cytoplasm)
   Genes: WP_006586875.1 or HMPREF0525_RS03685

48. CDP-diacylglycerol synthetase (n-C18:0), EC 2.7.7.41
   CTP + H+ + 1,2-dioctadecanoyl-sn-glycerol 3-phosphate → CDP-1,2-dioctadecanoylglycerol + Diphosphate  (cytoplasm)
   Genes: HMPREF0525_RS03650

49. Phosphatidylglycerol synthase (n-C18:0), EC 2.7.8.5
   CDP-1,2-dioctadecanoylglycerol + Glycerol 3-phosphate → CMP + H+ + Phosphatidylglycerophosphate (dioctadecanoyl, n-C18:0)  (cytoplasm)
   Genes: WP_006587020.1 or HMPREF0525_RS04700

50. phosphatidylglycerol phosphate phosphatase (n-C18:0), EC 3.1.3.27
   H2O + Phosphatidylglycerophosphate (dioctadecanoyl, n-C18:0) → Phosphatidylglycerol (dioctadecanoyl, n-C18:0) + phosphate  (cytoplasm)
   Genes: WP_006587684.1

51. Phosphatidylserine syntase (n-C18:0), EC 2.7.8.8
   CDP-1,2-dioctadecanoylglycerol + L-serine → CMP + H+ + phosphatidylserine (dioctadecanoyl, n-C18:0)  (cytoplasm)

52. Phosphatidylserine decarboxylase (n-C18:0), EC 4.1.1.65
   H+ + phosphatidylserine (dioctadecanoyl, n-C18:0) → CO2 + phosphatidylethanolamine (dioctadecanoyl, n-C18:0)  (cytoplasm)

53. 1-octadecanoyl-sn-glycerol 3-phosphate O-acyltransferase (n-C18:0), EC 2.3.1.51
   1-octadecanoyl-sn-glycerol 3-phosphate + Octadecanoyl-ACP (n-C18:0ACP) → acyl carrier protein + 1,2-dioctadecanoyl-sn-glycerol 3-phosphate  (cytoplasm)
   Genes: HMPREF0525_RS03685 or WP_006586875.1

54. glycerol-3-phosphate acyltransferase (C18:1), EC 2.3.1.15
   Glycerol 3-phosphate + cis-octadec-11-enoyl-[acyl-carrier protein] (n-C18:1) → 1-octadec-11-enoyl-sn-glycerol 3-phosphate + acyl carrier protein  (cytoplasm)
   Genes: HMPREF0525_RS02925 and HMPREF0525_RS03875

55. 1-octadec-7-enoyl-sn-glycerol 3-phosphate O-acyltransferase (n-C18:1), EC 2.3.1.51
   1-octadec-11-enoyl-sn-glycerol 3-phosphate + cis-octadec-11-enoyl-[acyl-carrier protein] (n-C18:1) → acyl carrier protein + 1,2-dioctadec-11-enoyl-sn-glycerol 3-phosphate  (cytoplasm)
   Genes: HMPREF0525_RS03685 or WP_006586875.1

56. CDP-diacylglycerol synthetase (n-C18:1), EC 2.7.7.41
   CTP + H+ + 1,2-dioctadec-11-enoyl-sn-glycerol 3-phosphate → CDP-1,2-dioctadec-11-enoylglycerol + Diphosphate  (cytoplasm)
   Genes: HMPREF0525_RS03650

57. Phosphatidylglycerol synthase (n-C18:1), EC 2.7.8.5
   CDP-1,2-dioctadec-11-enoylglycerol + Glycerol 3-phosphate → CMP + H+ + Phosphatidylglycerophosphate (dioctadec-11-enoyl, n-C18:1)  (cytoplasm)
   Genes: WP_006587020.1 or HMPREF0525_RS04700

58. phosphatidylglycerol phosphate phosphatase (n-C18:1), EC 3.1.3.27
   H2O + Phosphatidylglycerophosphate (dioctadec-11-enoyl, n-C18:1) → Phosphatidylglycerol (dioctadec-11-enoyl, n-C18:1) + phosphate  (cytoplasm)
   Genes: WP_006587684.1

59. anteisopentadecanoyl-glycerol-3-phosphate O-acyltransferase, EC 2.3.1.15
   fa4coa,Anteiso-C15:0 CoA Anteisopentadecanoyl-CoA + Glycerol 3-phosphate + H+ → 1-anteisopentadecanoyl-sn-glycerol 3-phosphate (12-methyl-tetradecanoyl, anteiso-C15) + CoA  (cytoplasm)
   Genes: HMPREF0525_RS02925 and HMPREF0525_RS03875

60. anteisopentadecanoyl-1-acylglycerol-3-phosphate O-acyltransferase, EC 2.3.1.51
   1-anteisopentadecanoyl-sn-glycerol 3-phosphate (12-methyl-tetradecanoyl, anteiso-C15) + fa4coa,Anteiso-C15:0 CoA Anteisopentadecanoyl-CoA → CoA + H+ + 1,2-dianteisopentadecanoyl-sn-glycerol 3-phosphate (12-methyl-tetradecanoyl, anteiso-C15)  (cytoplasm)
   Genes: HMPREF0525_RS03685 or WP_006586875.1

61. anteisopentadecanoyl-phosphatidate cytidylyltransferase, EC 2.7.7.41
   CTP + H+ + 1,2-dianteisopentadecanoyl-sn-glycerol 3-phosphate (12-methyl-tetradecanoyl, anteiso-C15) → CDP-1,2-dianteisopentadecanoylglycerol (12-methyl-tetradecanoyl, anteiso-C15) + Diphosphate  (cytoplasm)
   Genes: HMPREF0525_RS03650

62. anteisopentadecanoyl-CDPdiacylglycerolsn-glycerol-3-phosphate 3-phosphatidyltransferase, EC 2.7.8.5
   CDP-1,2-dianteisopentadecanoylglycerol (12-methyl-tetradecanoyl, anteiso-C15) + Glycerol 3-phosphate → CMP + H+ + Phosphatidylglycerophosphate (12-methyl-tetradecanoyl, anteiso-C15)  (cytoplasm)
   Genes: WP_006587020.1 or HMPREF0525_RS04700

63. anteisopentadecanoyl-Phosphatidylglycerophosphate phosphohydrolase, EC 3.1.3.27
   H2O + Phosphatidylglycerophosphate (12-methyl-tetradecanoyl, anteiso-C15) → Phosphatidylglycerol (12-methyl-tetradecanoyl, anteiso-C15) + phosphate  (cytoplasm)
   Genes: WP_006587684.1

64. anteisoheptadecanoyl-glycerol-3-phosphate O-acyltransferase, EC 2.3.1.15
   fa12coa,Anteiso-C17:0 CoA Anteisoheptadecanoyl-CoA + Glycerol 3-phosphate → 1-anteisoheptadecanoyl-sn-glycerol 3-phosphate (14-methyl-hexadecanoyl, anteiso-C17) + CoA  (cytoplasm)
   Genes: HMPREF0525_RS02925 and HMPREF0525_RS03875

65. anteisoheptadecanoyl-1-acylglycerol-3-phosphate O-acyltransferase, EC 2.3.1.51
   1-anteisoheptadecanoyl-sn-glycerol 3-phosphate (14-methyl-hexadecanoyl, anteiso-C17) + fa12coa,Anteiso-C17:0 CoA Anteisoheptadecanoyl-CoA → CoA + 1,2-dianteisoheptadecanoyl-sn-glycerol 3-phosphate (14-methyl-hexadecanoyl, anteiso-C17)  (cytoplasm)
   Genes: WP_006586875.1 or HMPREF0525_RS03685

66. anteisoheptadecanoyl-phosphatidate cytidylyltransferase, EC 2.7.7.41
   CTP + H+ + 1,2-dianteisoheptadecanoyl-sn-glycerol 3-phosphate (14-methyl-hexadecanoyl, anteiso-C17) → CDP-1,2-dianteisoheptadecanoylglycerol (14-methyl-hexadecanoyl, anteiso-C17) + Diphosphate  (cytoplasm)
   Genes: HMPREF0525_RS03650

67. anteisoheptadecanoyl-CDPdiacylglycerolsn-glycerol-3-phosphate 3-phosphatidyltransferase, EC 2.7.8.5
   CDP-1,2-dianteisoheptadecanoylglycerol (14-methyl-hexadecanoyl, anteiso-C17) + Glycerol 3-phosphate → CMP + H+ + Phosphatidylglycerophosphate (14-methyl-hexadecanoyl, anteiso-C17)  (cytoplasm)
   Genes: HMPREF0525_RS04700 or WP_006587020.1

68. anteisoheptadecanoyl-Phosphatidylglycerophosphate phosphohydrolase, EC 3.1.3.27
   H2O + Phosphatidylglycerophosphate (14-methyl-hexadecanoyl, anteiso-C17) → Phosphatidylglycerol (14-methyl-hexadecanoyl, anteiso-C17) + phosphate  (cytoplasm)
   Genes: WP_006587684.1

69. anteisoheptadecanoyl-CDPdiacylglycerol-serine O-phosphatidyltransferase, EC 2.7.8.8
   CDP-1,2-dianteisoheptadecanoylglycerol (14-methyl-hexadecanoyl, anteiso-C17) + L-serine → CMP + H+ + Phosphatidylserine (14-methyl-hexadecanoyl, anteiso-C17)  (cytoplasm)

70. anteisoheptadecanoyl-phosphatidylserine decarboxylase, EC 4.1.1.65
   H+ + Phosphatidylserine (14-methyl-hexadecanoyl, anteiso-C17) → CO2 + Phosphatidylethanolamine (14-methyl-hexadecanoyl, anteiso-C17)  (cytoplasm)

71. isotetradecanoyl-glycerol-3-phosphate O-acyltransferase, EC 2.3.1.15
   Glycerol 3-phosphate + H+ + fa1coa,Iso-C14:0 CoA Isotetradecanoyl-CoA → 1-isotetradecanoyl-sn-glycerol 3-phosphate (12-methyl-tridecanoyl, iso-C14) + CoA  (cytoplasm)
   Genes: HMPREF0525_RS02925 and HMPREF0525_RS03875

72. isotetradecanoyl-1-acylglycerol-3-phosphate O-acyltransferase, EC 2.3.1.51
   1-isotetradecanoyl-sn-glycerol 3-phosphate (12-methyl-tridecanoyl, iso-C14) + fa1coa,Iso-C14:0 CoA Isotetradecanoyl-CoA → CoA + H+ + 1,2-diisotetradecanoyl-sn-glycerol 3-phosphate (12-methyl-tridecanoyl, iso-C14)  (cytoplasm)
   Genes: HMPREF0525_RS03685 or WP_006586875.1

73. isotetradecanoyl-phosphatidate cytidylyltransferase, EC 2.7.7.41
   CTP + H+ + 1,2-diisotetradecanoyl-sn-glycerol 3-phosphate (12-methyl-tridecanoyl, iso-C14) → CDP-1,2-diisotetradecanoylglycerol (12-methyl-tridecanoyl, iso-C14) + Diphosphate  (cytoplasm)
   Genes: HMPREF0525_RS03650

74. isotetradecanoyl-CDPdiacylglycerolsn-glycerol-3-phosphate 3-phosphatidyltransferase, EC 2.7.8.5
   CDP-1,2-diisotetradecanoylglycerol (12-methyl-tridecanoyl, iso-C14) + Glycerol 3-phosphate → CMP + H+ + Phosphatidylglycerophosphate (12-methyltridecanoyl, iso-C14)  (cytoplasm)
   Genes: WP_006587020.1 or HMPREF0525_RS04700

75. isotetradecanoyl-Phosphatidylglycerophosphate phosphohydrolase, EC 3.1.3.27
   H2O + Phosphatidylglycerophosphate (12-methyltridecanoyl, iso-C14) → Phosphatidylglycerol (12-methyltridecanoyl, iso-C14) + phosphate  (cytoplasm)
   Genes: WP_006587684.1

76. isopentadecanoyl-glycerol-3-phosphate O-acyltransferase, EC 2.3.1.15
   Glycerol 3-phosphate + H+ + fa3coa,Iso-C15:0 CoA Isopentadecanoyl-CoA → 1-isopentadecanoyl-sn-glycerol 3-phosphate (13-methyl-tetradecanoyl, iso-C15) + CoA  (cytoplasm)
   Genes: HMPREF0525_RS03875 and HMPREF0525_RS02925

77. isopentadecanoyl-1-acylglycerol-3-phosphate O-acyltransferase, EC 2.3.1.51
   1-isopentadecanoyl-sn-glycerol 3-phosphate (13-methyl-tetradecanoyl, iso-C15) + fa3coa,Iso-C15:0 CoA Isopentadecanoyl-CoA → CoA + H+ + 1,2-diisopentadecanoyl-sn-glycerol 3-phosphate (13-methyl-tetradecanoyl, iso-C15)  (cytoplasm)
   Genes: HMPREF0525_RS03685 or WP_006586875.1

78. isopentadecanoyl-phosphatidate cytidylyltransferase, EC 2.7.7.41
   CTP + H+ + 1,2-diisopentadecanoyl-sn-glycerol 3-phosphate (13-methyl-tetradecanoyl, iso-C15) → CDP-1,2-diisopentadecanoylglycerol (13-methyl-tetradecanoyl, iso-C15) + Diphosphate  (cytoplasm)
   Genes: HMPREF0525_RS03650

79. isopentadecanoyl-CDPdiacylglycerolsn-glycerol-3-phosphate 3-phosphatidyltransferase, EC 2.7.8.5
   CDP-1,2-diisopentadecanoylglycerol (13-methyl-tetradecanoyl, iso-C15) + Glycerol 3-phosphate → CMP + H+ + Phosphatidylglycerophosphate (13-methyltetradecanoyl, iso-C15)  (cytoplasm)
   Genes: HMPREF0525_RS04700 or WP_006587020.1

80. isopentadecanoyl-Phosphatidylglycerophosphate phosphohydrolase, EC 3.1.3.27
   H2O + Phosphatidylglycerophosphate (13-methyltetradecanoyl, iso-C15) → Phosphatidylglycerol (13-methyltetradecanoyl, iso-C15) + phosphate  (cytoplasm)
   Genes: WP_006587684.1

81. isohexadecanoyl-glycerol-3-phosphate O-acyltransferase, EC 2.3.1.15
   Glycerol 3-phosphate + H+ + fa6coa,Iso-C16:0 CoA Isohexadecanoyl-CoA → 1-isohexadecanoyl-sn-glycerol 3-phosphate (14-methyl-pentadecanoyl, iso-C16) + CoA  (cytoplasm)
   Genes: HMPREF0525_RS02925 and HMPREF0525_RS03875

82. isohexadecanoyl-1-acylglycerol-3-phosphate O-acyltransferase, EC 2.3.1.51
   1-isohexadecanoyl-sn-glycerol 3-phosphate (14-methyl-pentadecanoyl, iso-C16) + fa6coa,Iso-C16:0 CoA Isohexadecanoyl-CoA → CoA + H+ + 1,2-diisohexadecanoyl-sn-glycerol 3-phosphate (14-methyl-pentadecanoyl, iso-C16)  (cytoplasm)
   Genes: WP_006586875.1 or HMPREF0525_RS03685

83. isohexadecanoyl-phosphatidate cytidylyltransferase, EC 2.7.7.41
   CTP + H+ + 1,2-diisohexadecanoyl-sn-glycerol 3-phosphate (14-methyl-pentadecanoyl, iso-C16) → CDP-1,2-diisohexadecanoylglycerol (14-methyl-pentadecanoyl, iso-C16) + Diphosphate  (cytoplasm)
   Genes: HMPREF0525_RS03650

84. isohexadecanoyl-CDPdiacylglycerolsn-glycerol-3-phosphate 3-phosphatidyltransferase, EC 2.7.8.5
   CDP-1,2-diisohexadecanoylglycerol (14-methyl-pentadecanoyl, iso-C16) + Glycerol 3-phosphate → CMP + H+ + Phosphatidylglycerophosphate (14-methylpentadecanoyl, iso-C16)  (cytoplasm)
   Genes: HMPREF0525_RS04700 or WP_006587020.1

85. isohexadecanoyl-Phosphatidylglycerophosphate phosphohydrolase, EC 3.1.3.27
   H2O + Phosphatidylglycerophosphate (14-methylpentadecanoyl, iso-C16) → Phosphatidylglycerol (14-methylpentadecanoyl, iso-C16) + phosphate  (cytoplasm)
   Genes: WP_006587684.1

86. isoheptadecanoyl-glycerol-3-phosphate O-acyltransferase, EC 2.3.1.15
   Glycerol 3-phosphate + fa11coa, Iso-C17:0 CoA Isoheptadecanoyl-CoA → 1-isoheptadecanoyl-sn-glycerol 3-phosphate (15-methyl-hexadecanoyl, iso-C17) + CoA  (cytoplasm)
   Genes: HMPREF0525_RS03875 and HMPREF0525_RS02925

87. glycerol-3-phosphate cytidylyltransferase, EC 2.7.7.39
   CTP + Glycerol 3-phosphate + H+ → CDPglycerol + Diphosphate  (cytoplasm)
   Genes: HMPREF0525_RS06090 or tagD [WP_006585657.1]

88. Glycerol-3-Phosphate Dehydrogenase (NAD), EC 1.1.1.94
   Glycerol 3-phosphate + NAD+ ⇌ Dihydroxyacetone phosphate + H+ + NADH  (cytoplasm)
   Genes: HMPREF0525_RS04635 or HMPREF0525_RS04635

89. Alkaline Phosphatase, EC 3.1.3.1
   Dihydroxyacetone phosphate + H2O → glycerone + phosphate  (cytoplasm)
   Genes: WP_006586508.1 or WP_006587220.1

90. glycerol-3-phosphate dehydrogenase (NADP), EC 1.1.1.94
   Glycerol 3-phosphate + NADP+ → Dihydroxyacetone phosphate + H+ + NADPH  (cytoplasm)
   Genes: HMPREF0525_RS04635 or HMPREF0525_RS04635

91. glycerol-3-phosphate dehydrogenase (ubiquinone-8), EC 1.1.99.5
   Glycerol 3-phosphate + Ubiquinone-8 → Dihydroxyacetone phosphate + Ubiquinol-8  (cytoplasm)
   Genes: WP_006587007.1

92. glycerol 3 phosphate dehydrogenase FAD, EC 1.1.5.3
   FAD + Glycerol 3-phosphate → Dihydroxyacetone phosphate + FADH2  (cytoplasm)
   Genes: WP_006587007.1

93. isoheptadecanoyl-CDPdiacylglycerol-serine O-phosphatidyltransferase, EC 2.7.8.8
   CDP-1,2-diisoheptadecanoylglycerol (15-methyl-hexadecanoyl, iso-C17) + L-serine → CMP + H+ + Phosphatidylserine (15-methyl-hexadecanoyl, iso-C17)  (cytoplasm)

94. isoheptadecanoyl-phosphatidylserine decarboxylase, EC 4.1.1.65
   H+ + Phosphatidylserine (15-methyl-hexadecanoyl, iso-C17) → CO2 + Phosphatidylethanolamine (15-methyl-hexadecanoyl, iso-C17)  (cytoplasm)

95. N-Acyl-L-amino-acid amidohydrolase
   N-Acyl-L-amino acid + H2O ⇌ R total + H+ + L-2-Amino acid  (cytoplasm)
   Genes: WP_006587528.1

96. CTP:D-fructose-6-phosphate 1-phosphotransferase
   CTP + D-Fructose 6-phosphate ⇌ CDP + D-Fructose 1,6-bisphosphate + H+  (cytoplasm)
   Genes: HMPREF0525_RS06470 or HMPREF0525_RS06465

97. diacylglycerol kinase (n-C12:0), EC 2.7.1.107
   1,2-Diacyl-sn-glycerol (didodecanoyl, n-C12:0) + ATP → ADP + H+ + 1,2-didodecanoyl-sn-glycerol 3-phosphate  (cytoplasm)
   Genes: WP_006586331.1 or WP_006586838.1

98. diacylglycerol kinase (n-C14:0), EC 2.7.1.107
   1,2-Diacyl-sn-glycerol (ditetradecanoyl, n-C14:0) + ATP → ADP + H+ + 1,2-ditetradecanoyl-sn-glycerol 3-phosphate  (cytoplasm)
   Genes: WP_006586838.1 or WP_006586331.1

99. diacylglycerol kinase (n-C14:1), EC 2.7.1.107
   1,2-Diacyl-sn-glycerol (ditetradec-7-enoyl, n-C14:1) + ATP → ADP + H+ + 1,2-ditetradec-7-enoyl-sn-glycerol 3-phosphate  (cytoplasm)
   Genes: WP_006586838.1 or WP_006586331.1

100. diacylglycerol kinase (n-C16:0), EC 2.7.1.107
   1,2-Diacyl-sn-glycerol (dihexadecanoyl, n-C16:0) + ATP → ADP + H+ + 1,2-dihexadecanoyl-sn-glycerol 3-phosphate  (cytoplasm)
   Genes: WP_006586331.1 or WP_006586838.1

101. diacylglycerol kinase (n-C16:1), EC 2.7.1.107
   1,2-Diacyl-sn-glycerol (dihexadec-9-enoyl, n-C16:1) + ATP → ADP + H+ + 1,2-dihexadec-9-enoyl-sn-glycerol 3-phosphate  (cytoplasm)
   Genes: WP_006586331.1 or WP_006586838.1

102. diacylglycerol kinase (n-C18:0), EC 2.7.1.107
   1,2-Diacyl-sn-glycerol (dioctadecanoyl, n-C18:0) + ATP → ADP + H+ + 1,2-dioctadecanoyl-sn-glycerol 3-phosphate  (cytoplasm)
   Genes: WP_006586331.1 or WP_006586838.1

103. diacylglycerol kinase (n-C18:1), EC 2.7.1.107
   1,2-Diacyl-sn-glycerol (dioctadec-11-enoyl, n-C18:1) + ATP → ADP + H+ + 1,2-dioctadec-11-enoyl-sn-glycerol 3-phosphate  (cytoplasm)
   Genes: WP_006586838.1 or WP_006586331.1

104. Ethanolamine-Phosphate Cytidylyltransferase, EC 2.7.7.14
   (2-Aminoethyl)phosphonate + CTP + H+ → CMP-2-aminoethylphosphonate + Diphosphate  (cytoplasm)
   Genes: HMPREF0525_RS01420

105. Glycerophosphodiester Phosphodiesterase (Glycerophosphocholine), EC 3.1.4.2, 3.1.4.46
   sn-Glycero-3-phosphocholine + H2O → Choline + Glycerol 3-phosphate + H+  (cytoplasm)
   Genes: HMPREF0525_RS01015 or HMPREF0525_RS05740 or WP_006586380.1

106. Choline dehydrogenase (NADP)
   Choline + NADP+ ⇌ betaine aldehyde + H+ + NADPH  (cytoplasm)
   Genes: HMPREF0525_RS02380

107. Choline Kinase, EC 2.7.1.32
   ATP + Choline → ADP + choline phosphate(1-) + H+  (cytoplasm)
   Genes: WP_006587328.1 or HMPREF0525_RS03135

108. Glycerophosphodiester phosphodiesterase (Glycerophosphoethanolamine), EC 3.1.4.46
   sn-Glycero-3-phosphoethanolamine + H2O → Ethanolamine + Glycerol 3-phosphate + H+  (cytoplasm)
   Genes: WP_006586380.1 or HMPREF0525_RS05740 or HMPREF0525_RS01015

109. Glycerophosphodiester phosphodiesterase (Glycerophosphoglycerol), EC 3.1.4.46
   Glycerophosphoglycerol + H2O → Glycerol 3-phosphate + Glycerol + H+  (cytoplasm)
   Genes: HMPREF0525_RS01015 or HMPREF0525_RS05740 or WP_006586380.1

110. anteisoheptadecanoyl-Diacylglycerol kinase, EC 2.7.1.107
   1,2-Dianteisoheptadecanoyl-sn-glycerol + ATP → ADP + H+ + 1,2-dianteisoheptadecanoyl-sn-glycerol 3-phosphate (14-methyl-hexadecanoyl, anteiso-C17)  (cytoplasm)
   Genes: WP_006586838.1 or WP_006586331.1

111. anteisopentadecanoyl-Diacylglycerol kinase, EC 2.7.1.107
   1,2-Dianteisopentadecanoyl-sn-glycerol + ATP → ADP + H+ + 1,2-dianteisopentadecanoyl-sn-glycerol 3-phosphate (12-methyl-tetradecanoyl, anteiso-C15)  (cytoplasm)
   Genes: WP_006586838.1 or WP_006586331.1

112. isoheptadecanoyl-Diacylglycerol kinase, EC 2.7.1.107
   1,2-Diisoheptadecanoyl-sn-glycerol + ATP → ADP + H+ + 1,2-diisoheptadecanoyl-sn-glycerol 3-phosphate (15-methyl-hexadecanoyl, iso-C17)  (cytoplasm)
   Genes: WP_006586838.1 or WP_006586331.1

113. isohexadecanoyl-Diacylglycerol kinase, EC 2.7.1.107
   1,2-Diisohexadecanoyl-sn-glycerol + ATP → ADP + H+ + 1,2-diisohexadecanoyl-sn-glycerol 3-phosphate (14-methyl-pentadecanoyl, iso-C16)  (cytoplasm)
   Genes: WP_006586838.1 or WP_006586331.1

114. isopentadecanoyl-Diacylglycerol kinase, EC 2.7.1.107
   1,2-Diisopentadecanoyl-sn-glycerol + ATP → ADP + H+ + 1,2-diisopentadecanoyl-sn-glycerol 3-phosphate (13-methyl-tetradecanoyl, iso-C15)  (cytoplasm)
   Genes: WP_006586838.1 or WP_006586331.1

115. isotetradecanoyl-Diacylglycerol kinase, EC 2.7.1.107
   1,2-Diisotetradecanoyl-sn-glycerol + ATP → ADP + H+ + 1,2-diisotetradecanoyl-sn-glycerol 3-phosphate (12-methyl-tridecanoyl, iso-C14)  (cytoplasm)
   Genes: WP_006586331.1 or WP_006586838.1

116. Lysolecithin 2,3-acylmutase
   2-Acyl-Sn-Glycero-3-Phosphocholine ⇌ lysophosphatidylcholine  (cytoplasm)
   Genes: HMPREF0525_RS04450 or WP_006586975.1

117. Malonyl-ACP synthase
   Acetoacetyl-ACP + CO2 + CoA → Acetyl-CoA + H+ + Malonyl-[acyl-carrier protein]  (cytoplasm)

118. Phosphoethanolamine Cytidyltransferase, EC 2.7.7.14
   CTP + O-phosphonatoethanaminium(1-) + H+ → CDP-ethanolamine(1-) + Diphosphate  (cytoplasm)
   Genes: HMPREF0525_RS01420

119. Alkyl Acylglycerol Phosphoethanolamine Transferase
   1-alkyl 2-acylglycerol + CDP-ethanolamine(1-) + H+ → 1-alkyl 2-acylglycerol 3-phosphoethanolamine + CMP + H2O  (cytoplasm)
   Genes: WP_006586554.1 or HMPREF0525_RS01895

Genes: WP_006586875.1, HMPREF0525_RS03685, WP_006586554.1, HMPREF0525_RS01895, WP_006587528.1, WP_006586508.1, WP_006587220.1, HMPREF0525_RS02380, WP_006587328.1, HMPREF0525_RS03135, HMPREF0525_RS07090, HMPREF0525_RS06470, HMPREF0525_RS06465, WP_006586331.1, WP_006586838.1, HMPREF0525_RS03650, HMPREF0525_RS01420, HMPREF0525_RS02925, HMPREF0525_RS03875, HMPREF0525_RS06090, tagD, HMPREF0525_RS04635, WP_006587007.1, HMPREF0525_RS06270, WP_006585989.1, HMPREF0525_RS01015, HMPREF0525_RS05740, WP_006586380.1, HMPREF0525_RS04450, WP_006586975.1, WP_006587684.1, WP_006587020.1, HMPREF0525_RS04700

Subsystem: Glycerophospholipid metabolism